EMBL GEMs Bacteroides propionicifaciens DSM 19291 JCM 14649: Histidine metabolism
Organism: Bacteroides propionicifaciens DSM 19291 JCM 14649
12 reactions and 8 genes.
The model file names no subsystems; reactions are grouped by the subsystem or pathway that their identifiers have in BiGG, VMH, KEGG or MetaCyc, so a group may be only a fragment of its pathway.

1. Imidazoleglycerol-phosphate dehydratase, EC 4.2.1.19
   D-erythro-1-(Imidazol-4-yl)glycerol 3-phosphate -> H2O + 3-(Imidazol-4-yl)-2-oxopropyl phosphate  (cytosol)
   Genes: WP_018110071.1

2. Histidinol-phosphate transaminase, EC 2.6.1.9
   L-Glutamate + 3-(Imidazol-4-yl)-2-oxopropyl phosphate -> 2-Oxoglutarate + L-Histidinol phosphate  (cytosol)
   Genes: WP_018110070.1

3. Histidinol-phosphatase, EC 3.1.3.15
   H2O + L-Histidinol phosphate -> L-Histidinol + Phosphate  (cytosol)
   Genes: WP_018109639.1 or WP_018110071.1

4. Histidinol dehydrogenase, EC 1.1.1.23
   H2O + L-Histidinol + 2 NAD+ -> 3 H+ + L-Histidine + 2 NADH  (cytosol)
   Genes: WP_018110069.1

5. Histidase r, EC 4.3.1.3
   L-Histidine -> Ammonium + Urocanate  (cytosol)
   Genes: WP_018108804.1

6. Urocanase, EC 4.2.1.49
   H2O + Urocanate -> 4-Imidazolone-5-propanoate  (cytosol)

7. Imidazolonepropionase, EC 3.5.2.7
   H2O + 4-Imidazolone-5-propanoate -> H+ + N-Formimidoyl-L-glutamate  (cytosol)

8. Phosphoribosylpyrophosphate synthetase, EC 2.7.6.1
   ATP + Alpha-D-Ribose 5-phosphate <-> AMP + H+ + 5-Phospho-alpha-D-ribose 1-diphosphate  (cytosol)
   Genes: WP_018108480.1

9. ATP phosphoribosyltransferase, EC 2.4.2.17
   ATP + 5-Phospho-alpha-D-ribose 1-diphosphate -> Diphosphate + 1-(5-Phosphoribosyl)-ATP  (cytosol)
   Genes: WP_018110068.1

10. Phosphoribosyl-ATP pyrophosphatase, EC 3.6.1.31
   H2O + 1-(5-Phosphoribosyl)-ATP -> H+ + Diphosphate + 1-(5-Phosphoribosyl)-AMP  (cytosol)

11. Phosphoribosyl-AMP cyclohydrolase, EC 3.5.4.19
   H2O + 1-(5-Phosphoribosyl)-AMP -> 1-(5-Phosphoribosyl)-5-[(5-phosphoribosylamino)methylideneamino]imidazole-4-carboxamide  (cytosol)

12. 1-(5-phosphoribosyl)-5-[(5-phosphoribosylamino)methylideneamino)imidazole-4-carboxamide isomerase, EC 5.3.1.16
   1-(5-Phosphoribosyl)-5-[(5-phosphoribosylamino)methylideneamino]imidazole-4-carboxamide <-> 5-[(5-phospho-1-deoxyribulos-1-ylamino)methylideneamino]-1-(5-phosphoribosyl)imidazole-4-carboxamide  (cytosol)
   Genes: WP_025069656.1